Streptomycin biosynthesis in Pseudomonas fluorescens
Subsystem of Pseudomonas_fluorescens_SBW25_SEED_model (auz107/DS_Lab), a genome-scale metabolic model of Pseudomonas fluorescens. It holds 7 reactions and 12 genes.
The model file names no subsystems; reactions are grouped by the subsystem or pathway that their identifiers have in BiGG, VMH, KEGG or MetaCyc, so a group may be only a fragment of its pathway.

1. dTTP:alpha-D-glucose-1-phosphate thymidylyltransferase, EC 2.7.7.33
   TTP + Glucose-1-phosphate <=> dTDPglucose + PPi  (cytosol_0)
   Genes: kb|g.392.peg.5445 or kb|g.392.peg.4863

2. dTDPglucose 4,6-hydro-lyase, EC 4.2.1.46
   dTDPglucose => dTDP-4-oxo-6-deoxy-D-glucose + H2O  (cytosol_0)
   Genes: kb|g.392.peg.4143

3. dTDP-4-dehydro-6-deoxy-D-glucose 3,5-epimerase, EC 5.1.3.13
   dTDP-4-oxo-6-deoxy-D-glucose <=> dTDP-4-oxo-L-rhamnose  (cytosol_0)
   Genes: kb|g.392.peg.4898

4. dTDP-6-deoxy-L-mannose:NADP+ 4-oxidoreductase, EC 1.1.1.133
   NADP + dTDP-rhamnose <=> dTDP-4-oxo-L-rhamnose + H+ + NADPH  (cytosol_0)
   Genes: kb|g.392.peg.5429

5. 1D-myo-Inositol 3-phosphate phosphahydrolase, EC 3.1.3.25
   Inositol 3-phosphate + H2O => L-Inositol + H+ + Phosphate  (cytosol_0)
   Genes: kb|g.392.peg.4693

6. myo-Inositol:NAD+ 2-oxidoreductase, EC 1.1.1.18
   L-Inositol + NAD <=> H+ + 2-Inosose + NADH  (cytosol_0)
   Genes: kb|g.392.peg.1667 or kb|g.392.peg.2186 or kb|g.392.peg.1767 or kb|g.392.peg.2803 or kb|g.392.peg.1820

7. ATP:D-glucose 6-phosphotransferase, EC 2.7.1.1
   D-Glucose + ATP <=> D-glucose-6-phosphate + ADP  (cytosol_0)
   Genes: kb|g.392.peg.4226